ATLASmodel_new (apachecolab/GEM-Generation-Pipeline): Reactions with no subsystem (part 26 of 453)
Organism: an organism or community that the file does not name
133845 reactions.

5728. R7654
   H2O + NADP+|NADP|Nicotinamideadenine dinucleotide phosphate|beta-Nicotinamideadenine dinucleotide phosphate|TPN|Triphosphopyridinenucleotide| + Guanidinoacetate <=> NADPH + Glyoxylate + H+ + Guanidine

5729. R7672
   H2O + NADP+|NADP|Nicotinamideadenine dinucleotide phosphate|beta-Nicotinamideadenine dinucleotide phosphate|TPN|Triphosphopyridinenucleotide| + L-Arginine <=> NADPH + H+ + L-Glutamate 5-semialdehyde + Guanidine

5730. R3039
   NADPH + H+ + gamma-L-Glutamyl-[acp] <=> NADP+|NADP|Nicotinamideadenine dinucleotide phosphate|beta-Nicotinamideadenine dinucleotide phosphate|TPN|Triphosphopyridinenucleotide| + Thiol + L-Glutamate 5-semialdehyde

5731. R3148
   NADP+|NADP|Nicotinamideadenine dinucleotide phosphate|beta-Nicotinamideadenine dinucleotide phosphate|TPN|Triphosphopyridinenucleotide| + Thiol + L-Glutamate 5-semialdehyde <=> NADPH + gamma-L-Glutamyl-[acp]

5732. R27682
   Orthophosphate + gamma-L-Glutamyl-[acp] <=> Thiol + L-Glutamyl 5-phosphate

5733. R3026
   NADH|DPNH|Reducednicotinamide adenine dinucleotide| + H+ + 3-Oxododecanoyl-[acp] <=> NAD+|NAD|Nicotinamideadenine dinucleotide|DPN|Diphosphopyridinenucleotide|Nadide| + Thiol + Decanoyl acetaldehyde

5734. R2938
   NAD+|NAD|Nicotinamideadenine dinucleotide|DPN|Diphosphopyridinenucleotide|Nadide| + CoA|CoenzymeA|CoA-SH| + Decanoyl acetaldehyde <=> NADH|DPNH|Reducednicotinamide adenine dinucleotide| + H+ + 3-Oxododecanoyl-CoA

5735. R1275
   NADPH + H+ + 3-Oxododecanoyl-CoA <=> NADP+|NADP|Nicotinamideadenine dinucleotide phosphate|beta-Nicotinamideadenine dinucleotide phosphate|TPN|Triphosphopyridinenucleotide| + (S)-3-Hydroxydodecanoyl-CoA

5736. R10682
   Hydrogen peroxide|H2O2|Oxydol| + (S)-3-Hydroxydodecanoyl-CoA <=> 2 H2O + 3-Oxododecanoyl-CoA

5737. R3088
   NADPH + H+ + 3-Oxododecanoyl-CoA <=> NADP+|NADP|Nicotinamideadenine dinucleotide phosphate|beta-Nicotinamideadenine dinucleotide phosphate|TPN|Triphosphopyridinenucleotide| + CoA|CoenzymeA|CoA-SH| + Decanoyl acetaldehyde

5738. R2934
   NAD+|NAD|Nicotinamideadenine dinucleotide|DPN|Diphosphopyridinenucleotide|Nadide| + CoA|CoenzymeA|CoA-SH| + 2-Naphthaldehyde <=> NADH|DPNH|Reducednicotinamide adenine dinucleotide| + H+ + 2-Naphthoyl-CoA

5739. R18362
   2 NADPH + Oxygen + H+ + 2-Naphthoyl-CoA <=> H2O + 2 NADP+|NADP|Nicotinamideadenine dinucleotide phosphate|beta-Nicotinamideadenine dinucleotide phosphate|TPN|Triphosphopyridinenucleotide| + Formyl-CoA + 2-Naphthol

5740. R971
   NADPH + H+ + 5-Hydroxymethyl-2-furaldehyde <=> NADP+|NADP|Nicotinamideadenine dinucleotide phosphate|beta-Nicotinamideadenine dinucleotide phosphate|TPN|Triphosphopyridinenucleotide| + 5-Hydroxymethylfurfuryl alcohol

5741. R10482
   Hydrogen peroxide|H2O2|Oxydol| + 5-Hydroxymethylfurfuryl alcohol <=> 2 H2O + 5-Hydroxymethyl-2-furaldehyde

5742. R660
   NADH|DPNH|Reducednicotinamide adenine dinucleotide| + H+ + Furan-2,5-dicarbaldehyde <=> NAD+|NAD|Nicotinamideadenine dinucleotide|DPN|Diphosphopyridinenucleotide|Nadide| + 5-Hydroxymethyl-2-furaldehyde

5743. R451
   NADH|DPNH|Reducednicotinamide adenine dinucleotide| + H+ + Imidazol-5-yl-pyruvate <=> NAD+|NAD|Nicotinamideadenine dinucleotide|DPN|Diphosphopyridinenucleotide|Nadide| + (S)-3-(Imidazol-5-yl)lactate

5744. R1225
   NADPH + H+ + Imidazol-5-yl-pyruvate <=> NADP+|NADP|Nicotinamideadenine dinucleotide phosphate|beta-Nicotinamideadenine dinucleotide phosphate|TPN|Triphosphopyridinenucleotide| + (S)-3-(Imidazol-5-yl)lactate

5745. R10567
   Hydrogen peroxide|H2O2|Oxydol| + (S)-3-(Imidazol-5-yl)lactate <=> 2 H2O + Imidazol-5-yl-pyruvate

5746. R991
   NADPH + H+ + 3-Dehydro-L-gulonate 6-phosphate <=> NADP+|NADP|Nicotinamideadenine dinucleotide phosphate|beta-Nicotinamideadenine dinucleotide phosphate|TPN|Triphosphopyridinenucleotide| + 6-Phospho-D-gluconate

5747. R1694
   H2O + NAD+|NAD|Nicotinamideadenine dinucleotide|DPN|Diphosphopyridinenucleotide|Nadide| + Aldohexose 6-phosphate <=> NADH|DPNH|Reducednicotinamide adenine dinucleotide| + H+ + 6-Phospho-D-gluconate

5748. R1754
   H2O + NADP+|NADP|Nicotinamideadenine dinucleotide phosphate|beta-Nicotinamideadenine dinucleotide phosphate|TPN|Triphosphopyridinenucleotide| + Aldohexose 6-phosphate <=> NADPH + H+ + 6-Phospho-D-gluconate

5749. R5595
   H2O + Oxygen + Aldohexose 6-phosphate <=> Hydrogen peroxide|H2O2|Oxydol| + 6-Phospho-D-gluconate

5750. R5559
   H2O + Oxygen + Phenylacetaldehyde <=> Hydrogen peroxide|H2O2|Oxydol| + Phenylacetic acid

5751. R5560
   H2O + Oxygen + Long-chain aldehyde <=> Hydrogen peroxide|H2O2|Oxydol| + Long-chain carboxylate

5752. R5561
   H2O + Oxygen + Kaur-16-en-18-al <=> Hydrogen peroxide|H2O2|Oxydol| + Kaur-16-en-18-oic acid

5753. R5562
   H2O + Oxygen + Neoabietal <=> Hydrogen peroxide|H2O2|Oxydol| + Neoabietic acid

5754. R5563
   H2O + Oxygen + Levopimarinal <=> Hydrogen peroxide|H2O2|Oxydol| + Levopimaric acid

5755. R5564
   H2O + Oxygen + Abietal <=> Hydrogen peroxide|H2O2|Oxydol| + Abietate

5756. R5565
   H2O + Oxygen + 4-Hydroxy-3-methoxy-benzaldehyde <=> Hydrogen peroxide|H2O2|Oxydol| + Vanillate

5757. R5566
   H2O + Oxygen + Formyl phosphate <=> Hydrogen peroxide|H2O2|Oxydol| + Carboxyphosphate

5758. R18937
   2 NADPH + Oxygen + H+ + Carboxyphosphate <=> H2O + 2 NADP+|NADP|Nicotinamideadenine dinucleotide phosphate|beta-Nicotinamideadenine dinucleotide phosphate|TPN|Triphosphopyridinenucleotide| + Orthophosphate + HCO3-|Bicarbonate|Hydrogencarbonate|Acidcarbonate|

5759. R4759
   Oxygen + Oxalate + 3-Phosphonopyruvate <=> 2 CO2 + HCO3-|Bicarbonate|Hydrogencarbonate|Acidcarbonate| + Phosphonoacetate

5760. R4765
   Oxygen + Oxalate + 5-Hydroxyindolepyruvate <=> 2 CO2 + HCO3-|Bicarbonate|Hydrogencarbonate|Acidcarbonate| + 5-Hydroxyindoleacetate

5761. R4766
   Oxygen + Oxalate + 3-Phosphonooxypyruvate <=> 2 CO2 + HCO3-|Bicarbonate|Hydrogencarbonate|Acidcarbonate| + 2-Phosphoglycolate

5762. R4767
   Oxygen + Oxalate + 6-Amino-2-oxohexanoate <=> 2 CO2 + HCO3-|Bicarbonate|Hydrogencarbonate|Acidcarbonate| + 5-Aminopentanoate

5763. R4768
   Oxygen + Oxalate + 4-Hydroxy-2-oxopentanoate <=> 2 CO2 + HCO3-|Bicarbonate|Hydrogencarbonate|Acidcarbonate| + (R)-3-Hydroxybutanoate

5764. R4770
   Oxygen + Oxalate + 2-Dehydro-D-galactonate <=> 2 CO2 + HCO3-|Bicarbonate|Hydrogencarbonate|Acidcarbonate| + D-Xylonate

5765. R4774
   Oxygen + Oxalate + 2-Oxo-4-hydroxy-5-aminovalerate <=> 2 CO2 + HCO3-|Bicarbonate|Hydrogencarbonate|Acidcarbonate| + 4-Amino-3-hydroxybutanoate

5766. R4779
   Oxygen + Oxalate + 4-Hydroxy-4-methyl-2-oxoadipate <=> 2 CO2 + HCO3-|Bicarbonate|Hydrogencarbonate|Acidcarbonate| + 3-Hydroxy-3-methylglutarate

5767. R4780
   Oxygen + Oxalate + L-2-Amino-6-oxoheptanedioate <=> 2 CO2 + HCO3-|Bicarbonate|Hydrogencarbonate|Acidcarbonate| + L-2-Aminoadipate

5768. R4781
   Oxygen + Oxalate + (1E)-4-Oxobut-1-ene-1,2,4-tricarboxylate <=> 2 CO2 + HCO3-|Bicarbonate|Hydrogencarbonate|Acidcarbonate| + cis-Aconitate

5769. R4782
   Oxygen + Oxalate + 4-Carboxy-2-oxo-3-hexenedioate <=> 2 CO2 + HCO3-|Bicarbonate|Hydrogencarbonate|Acidcarbonate| + cis-Aconitate

5770. R4783
   Oxygen + Oxalate + 5-(3'-Carboxy-3'-oxopropyl)-4,6-dihydroxypicolinate <=> 2 CO2 + HCO3-|Bicarbonate|Hydrogencarbonate|Acidcarbonate| + 5-(2'-Carboxyethyl)-4,6-dihydroxypicolinate

5771. R5724
   H2O + Oxalate + Ubiquinone <=> CO2 + HCO3-|Bicarbonate|Hydrogencarbonate|Acidcarbonate| + Ubiquinol

5772. R11848
   Oxygen + Oxalate + Sulfoacetate <=> CO2 + Glyoxylate + Sulfite + HCO3-|Bicarbonate|Hydrogencarbonate|Acidcarbonate|

5773. R11914
   Oxygen + Oxalate + Alkanesulfonate <=> CO2 + Aldehyde + Sulfite + HCO3-|Bicarbonate|Hydrogencarbonate|Acidcarbonate|

5774. R11980
   Oxygen + Oxalate + L-Homocysteic acid <=> CO2 + Sulfite + HCO3-|Bicarbonate|Hydrogencarbonate|Acidcarbonate| + L-Aspartate 4-semialdehyde

5775. R12046
   Oxygen + Oxalate + (R)-2,3-Dihydroxypropane-1-sulfonate <=> CO2 + Sulfite + HCO3-|Bicarbonate|Hydrogencarbonate|Acidcarbonate| + D-Glyceraldehyde

5776. R12112
   Oxygen + Oxalate + Sulfoquinovose <=> CO2 + Sulfite + HCO3-|Bicarbonate|Hydrogencarbonate|Acidcarbonate| + D-galacto-Hexodialdose

5777. R12099
   Oxygen + 2-Oxopimelate + Sulfoquinovose <=> CO2 + Sulfite + D-galacto-Hexodialdose + Adipate

5778. R12100
   Oxygen + 2-Oxosuberate + Sulfoquinovose <=> CO2 + Sulfite + Pimelate + D-galacto-Hexodialdose

5779. R3756
   Oxygen + 4-Hydroxy-4-methyl-2-oxoadipate + 2-Oxosuberate <=> 2 CO2 + Pimelate + 3-Hydroxy-3-methylglutarate

5780. R3757
   Oxygen + L-2-Amino-6-oxoheptanedioate + 2-Oxosuberate <=> 2 CO2 + L-2-Aminoadipate + Pimelate

5781. R3758
   Oxygen + (1E)-4-Oxobut-1-ene-1,2,4-tricarboxylate + 2-Oxosuberate <=> 2 CO2 + cis-Aconitate + Pimelate

5782. R3759
   Oxygen + 4-Carboxy-2-oxo-3-hexenedioate + 2-Oxosuberate <=> 2 CO2 + cis-Aconitate + Pimelate

5783. R3760
   Oxygen + 5-(3'-Carboxy-3'-oxopropyl)-4,6-dihydroxypicolinate + 2-Oxosuberate <=> 2 CO2 + Pimelate + 5-(2'-Carboxyethyl)-4,6-dihydroxypicolinate

5784. R5716
   H2O + Ubiquinone + 2-Oxosuberate <=> CO2 + Ubiquinol + Pimelate

5785. R11836
   Oxygen + Sulfoacetate + 2-Oxosuberate <=> CO2 + Glyoxylate + Sulfite + Pimelate

5786. R11902
   Oxygen + Alkanesulfonate + 2-Oxosuberate <=> CO2 + Aldehyde + Sulfite + Pimelate

5787. R11968
   Oxygen + L-Homocysteic acid + 2-Oxosuberate <=> CO2 + Sulfite + L-Aspartate 4-semialdehyde + Pimelate

5788. R12034
   Oxygen + 2-Oxosuberate + (R)-2,3-Dihydroxypropane-1-sulfonate <=> CO2 + Sulfite + D-Glyceraldehyde + Pimelate

5789. R12166
   Oxygen + Taurine + 2-Oxosuberate <=> CO2 + Sulfite + Pimelate + Aminoacetaldehyde

5790. R12232
   Oxygen + L-Cysteate + 2-Oxosuberate <=> CO2 + Sulfite + Pimelate + 2-Aminomalonate semialdehyde

5791. R12364
   Oxygen + 3-Aminopropanesulfonate + 2-Oxosuberate <=> CO2 + Sulfite + Pimelate + 3-Aminopropanal

5792. R12430
   Oxygen + 2-Hydroxyethanesulfonate + 2-Oxosuberate <=> CO2 + Sulfite + Glycolaldehyde + Pimelate

5793. R13746
   NADPH + Oxygen + H+ + 7-Oxoheptanoic acid <=> H2O + NADP+|NADP|Nicotinamideadenine dinucleotide phosphate|beta-Nicotinamideadenine dinucleotide phosphate|TPN|Triphosphopyridinenucleotide| + Pimelate

5794. R14998
   NADH|DPNH|Reducednicotinamide adenine dinucleotide| + Oxygen + H+ + 7-Oxoheptanoic acid <=> H2O + NAD+|NAD|Nicotinamideadenine dinucleotide|DPN|Diphosphopyridinenucleotide|Nadide| + Pimelate

5795. R17081
   NADPH + Oxygen + H+ + 2-Oxosuberate <=> H2O + NADP+|NADP|Nicotinamideadenine dinucleotide phosphate|beta-Nicotinamideadenine dinucleotide phosphate|TPN|Triphosphopyridinenucleotide| + CO2 + Pimelate

5796. R17203
   NADH|DPNH|Reducednicotinamide adenine dinucleotide| + Oxygen + H+ + 2-Oxosuberate <=> H2O + NAD+|NAD|Nicotinamideadenine dinucleotide|DPN|Diphosphopyridinenucleotide|Nadide| + CO2 + Pimelate

5797. R18614
   2 NADPH + Oxygen + H+ + 2-Oxosuberate <=> H2O + 2 NADP+|NADP|Nicotinamideadenine dinucleotide phosphate|beta-Nicotinamideadenine dinucleotide phosphate|TPN|Triphosphopyridinenucleotide| + Formate + Pimelate

5798. R40968
   Oxalyl-CoA + Pimelate <=> CoA|CoenzymeA|CoA-SH| + CO2 + 2-Oxosuberate

5799. R2936
   NAD+|NAD|Nicotinamideadenine dinucleotide|DPN|Diphosphopyridinenucleotide|Nadide| + CoA|CoenzymeA|CoA-SH| + Fluoroacetaldehyde <=> NADH|DPNH|Reducednicotinamide adenine dinucleotide| + H+ + Fluoroacetyl-CoA

5800. R3042
   NADPH + H+ + Fluoroacetyl-CoA <=> NADP+|NADP|Nicotinamideadenine dinucleotide phosphate|beta-Nicotinamideadenine dinucleotide phosphate|TPN|Triphosphopyridinenucleotide| + CoA|CoenzymeA|CoA-SH| + Fluoroacetaldehyde

5801. R2939
   NAD+|NAD|Nicotinamideadenine dinucleotide|DPN|Diphosphopyridinenucleotide|Nadide| + CoA|CoenzymeA|CoA-SH| + Crotonaldehyde <=> NADH|DPNH|Reducednicotinamide adenine dinucleotide| + H+ + Crotonoyl-CoA

5802. R455
   NADH|DPNH|Reducednicotinamide adenine dinucleotide| + H+ + 5-Oxo-1,2-campholide <=> NAD+|NAD|Nicotinamideadenine dinucleotide|DPN|Diphosphopyridinenucleotide|Nadide| + 5-exo-Hydroxy-1,2-campholide

5803. R1229
   NADPH + H+ + 5-Oxo-1,2-campholide <=> NADP+|NADP|Nicotinamideadenine dinucleotide phosphate|beta-Nicotinamideadenine dinucleotide phosphate|TPN|Triphosphopyridinenucleotide| + 5-exo-Hydroxy-1,2-campholide

5804. R14621
   NADPH + Oxygen + H+ + 1,2-Campholide <=> H2O + NADP+|NADP|Nicotinamideadenine dinucleotide phosphate|beta-Nicotinamideadenine dinucleotide phosphate|TPN|Triphosphopyridinenucleotide| + 5-exo-Hydroxy-1,2-campholide

5805. R16750
   NADH|DPNH|Reducednicotinamide adenine dinucleotide| + Oxygen + H+ + 1,2-Campholide <=> H2O + NAD+|NAD|Nicotinamideadenine dinucleotide|DPN|Diphosphopyridinenucleotide|Nadide| + 5-exo-Hydroxy-1,2-campholide

5806. R17642
   NADPH + Oxygen + H+ + (+)-exo-5-Hydroxycamphor <=> H2O + NADP+|NADP|Nicotinamideadenine dinucleotide phosphate|beta-Nicotinamideadenine dinucleotide phosphate|TPN|Triphosphopyridinenucleotide| + 5-exo-Hydroxy-1,2-campholide

5807. R20505
   Oxygen + 2 H+ + 1,2-Campholide <=> H2O + 5-exo-Hydroxy-1,2-campholide

5808. R993
   NADPH + H+ + Thiamine aldehyde <=> NADP+|NADP|Nicotinamideadenine dinucleotide phosphate|beta-Nicotinamideadenine dinucleotide phosphate|TPN|Triphosphopyridinenucleotide| + Thiamine

5809. R10562
   Hydrogen peroxide|H2O2|Oxydol| + Thiamine <=> 2 H2O + Thiamine aldehyde

5810. R1802
   H2O + NAD+|NAD|Nicotinamideadenine dinucleotide|DPN|Diphosphopyridinenucleotide|Nadide| + Thiamine aldehyde <=> NADH|DPNH|Reducednicotinamide adenine dinucleotide| + H+ + Thiamine acetic acid

5811. R2090
   H2O + NADP+|NADP|Nicotinamideadenine dinucleotide phosphate|beta-Nicotinamideadenine dinucleotide phosphate|TPN|Triphosphopyridinenucleotide| + Thiamine aldehyde <=> NADPH + H+ + Thiamine acetic acid

5812. R12815
   NADPH + Oxygen + H+ + Thiamine aldehyde <=> H2O + NADP+|NADP|Nicotinamideadenine dinucleotide phosphate|beta-Nicotinamideadenine dinucleotide phosphate|TPN|Triphosphopyridinenucleotide| + Thiamine acetic acid

5813. R14969
   NADH|DPNH|Reducednicotinamide adenine dinucleotide| + Oxygen + H+ + Thiamine aldehyde <=> H2O + NAD+|NAD|Nicotinamideadenine dinucleotide|DPN|Diphosphopyridinenucleotide|Nadide| + Thiamine acetic acid

5814. R457
   NADH|DPNH|Reducednicotinamide adenine dinucleotide| + H+ + 5alpha-Androstane-3,17-dione <=> NAD+|NAD|Nicotinamideadenine dinucleotide|DPN|Diphosphopyridinenucleotide|Nadide| + Dihydrotestosterone

5815. R464
   NADH|DPNH|Reducednicotinamide adenine dinucleotide| + H+ + Ethyl 3-oxohexanoate <=> NAD+|NAD|Nicotinamideadenine dinucleotide|DPN|Diphosphopyridinenucleotide|Nadide| + Ethyl (R)-3-hydroxyhexanoate

5816. R1230
   NADPH + H+ + Ethyl 3-oxohexanoate <=> NADP+|NADP|Nicotinamideadenine dinucleotide phosphate|beta-Nicotinamideadenine dinucleotide phosphate|TPN|Triphosphopyridinenucleotide| + Ethyl (R)-3-hydroxyhexanoate

5817. R10652
   Hydrogen peroxide|H2O2|Oxydol| + Ethyl (R)-3-hydroxyhexanoate <=> 2 H2O + Ethyl 3-oxohexanoate

5818. R19298
   2 NADPH + Oxygen + H+ + Ethyl 3-oxohexanoate <=> H2O + 2 NADP+|NADP|Nicotinamideadenine dinucleotide phosphate|beta-Nicotinamideadenine dinucleotide phosphate|TPN|Triphosphopyridinenucleotide| + Ethanol + 3-Oxohexanoic acid

5819. R1625
   3-Oxohexanoic acid <=> CO2 + Pentan-2-one

5820. R10773
   2 H2O + Thymyl acetate + Propylene <=> Hydrogen peroxide|H2O2|Oxydol| + Pentan-2-one + Thymol

5821. R10774
   2 H2O + Propylene + 3-Acetylmorphine <=> Hydrogen peroxide|H2O2|Oxydol| + Morphine + Pentan-2-one

5822. R2245
   NADH|DPNH|Reducednicotinamide adenine dinucleotide| + H+ + 3-Acetylmorphine <=> NAD+|NAD|Nicotinamideadenine dinucleotide|DPN|Diphosphopyridinenucleotide|Nadide| + Acetaldehyde + Morphine

5823. R2246
   NADH|DPNH|Reducednicotinamide adenine dinucleotide| + H+ + 6-Acetylmorphine <=> NAD+|NAD|Nicotinamideadenine dinucleotide|DPN|Diphosphopyridinenucleotide|Nadide| + Acetaldehyde + Morphine

5824. R2544
   NADPH + H+ + 3-Acetylmorphine <=> NADP+|NADP|Nicotinamideadenine dinucleotide phosphate|beta-Nicotinamideadenine dinucleotide phosphate|TPN|Triphosphopyridinenucleotide| + Acetaldehyde + Morphine

5825. R2545
   NADPH + H+ + 6-Acetylmorphine <=> NADP+|NADP|Nicotinamideadenine dinucleotide phosphate|beta-Nicotinamideadenine dinucleotide phosphate|TPN|Triphosphopyridinenucleotide| + Acetaldehyde + Morphine

5826. R8695
   H2O + Oxygen + Morphine <=> Hydrogen peroxide|H2O2|Oxydol| + Formaldehyde + Normorphine

5827. R5567
   H2O + Oxygen + (R)-4-Dehydropantoate <=> Hydrogen peroxide|H2O2|Oxydol| + (R)-3,3-Dimethylmalate

5828. R5569
   H2O + Oxygen + 4-Trimethylammoniobutanal <=> Hydrogen peroxide|H2O2|Oxydol| + 4-Trimethylammoniobutanoate

5829. R2057
   H2O + NADP+|NADP|Nicotinamideadenine dinucleotide phosphate|beta-Nicotinamideadenine dinucleotide phosphate|TPN|Triphosphopyridinenucleotide| + 4-Trimethylammoniobutanal <=> NADPH + H+ + 4-Trimethylammoniobutanoate

5830. R6127
   NADH|DPNH|Reducednicotinamide adenine dinucleotide| + H+ + (E)-4-(Trimethylammonio)but-2-enoate <=> NAD+|NAD|Nicotinamideadenine dinucleotide|DPN|Diphosphopyridinenucleotide|Nadide| + 4-Trimethylammoniobutanoate

5831. R6674
   NADPH + H+ + (E)-4-(Trimethylammonio)but-2-enoate <=> NADP+|NADP|Nicotinamideadenine dinucleotide phosphate|beta-Nicotinamideadenine dinucleotide phosphate|TPN|Triphosphopyridinenucleotide| + 4-Trimethylammoniobutanoate

5832. R9670
   Oxygen + 4-Trimethylammoniobutanoate <=> Hydrogen peroxide|H2O2|Oxydol| + (E)-4-(Trimethylammonio)but-2-enoate

5833. R5571
   H2O + Oxygen + N-Acetyl-L-glutamate 5-semialdehyde <=> Hydrogen peroxide|H2O2|Oxydol| + N-Acetyl-L-glutamate

5834. R5572
   H2O + Oxygen + 3alpha,7alpha,12alpha-Trihydroxy-5beta-cholestan-26-al <=> Hydrogen peroxide|H2O2|Oxydol| + 3alpha,7alpha,12alpha-Trihydroxy-5beta-cholestanoate

5835. R5573
   H2O + Oxygen + Aldose <=> Hydrogen peroxide|H2O2|Oxydol| + (R)-2-Hydroxyacid

5836. R1689
   H2O + NAD+|NAD|Nicotinamideadenine dinucleotide|DPN|Diphosphopyridinenucleotide|Nadide| + Aldose <=> NADH|DPNH|Reducednicotinamide adenine dinucleotide| + H+ + (R)-2-Hydroxyacid

5837. R1748
   H2O + NADP+|NADP|Nicotinamideadenine dinucleotide phosphate|beta-Nicotinamideadenine dinucleotide phosphate|TPN|Triphosphopyridinenucleotide| + Aldose <=> NADPH + H+ + (R)-2-Hydroxyacid

5838. R10630
   Hydrogen peroxide|H2O2|Oxydol| + (R)-2-Hydroxyacid <=> 2 H2O + 2-Oxo acid

5839. R4048
   Oxygen + 2-Oxo acid + 4-Methyl-2-oxopentanoate <=> 2 CO2 + Carboxylate + 3-Methylbutanoic acid

5840. R4149
   Oxygen + 2-Oxo acid + 2-Oxohexanoic acid <=> 2 CO2 + Carboxylate + Pentanoate

5841. R4198
   Oxygen + 2-Oxoglutarate + 2-Oxo acid <=> 2 CO2 + Succinate + Carboxylate

5842. R4199
   Oxygen + 2-Oxoglutarate + Phenylpyruvate <=> 2 CO2 + Succinate + Phenylacetic acid

5843. R4204
   Oxygen + 2-Oxoglutarate + Indolepyruvate <=> 2 CO2 + Succinate + Indole-3-acetate

5844. R4207
   Oxygen + 2-Oxoglutarate + Oxalureate <=> 2 CO2 + Succinate + Urea-1-carboxylate

5845. R4210
   Oxygen + 2-Oxoglutarate + 5-Guanidino-2-oxopentanoate <=> 2 CO2 + Succinate + 4-Guanidinobutanoate

5846. R4213
   Oxygen + 2-Oxoglutarate + 3-Phosphonopyruvate <=> 2 CO2 + Succinate + Phosphonoacetate

5847. R2070
   H2O + NADP+|NADP|Nicotinamideadenine dinucleotide phosphate|beta-Nicotinamideadenine dinucleotide phosphate|TPN|Triphosphopyridinenucleotide| + Phosphonoacetaldehyde <=> NADPH + H+ + Phosphonoacetate

5848. R3436
   Oxygen + 3-Phosphonopyruvate + Parapyruvate <=> 2 CO2 + Citramalate + Phosphonoacetate

5849. R3498
   Oxygen + 3-Phosphonopyruvate + 4-Methylene-2-oxoglutarate <=> 2 CO2 + Itaconate + Phosphonoacetate

5850. R3849
   Oxygen + 3-Phosphonopyruvate + 2-Oxo-3-(5-oxofuran-2-ylidene)propanoate <=> 2 CO2 + cis-4-Carboxymethylenebut-2-en-4-olide + Phosphonoacetate

5851. R3846
   Oxygen + 5-Guanidino-2-oxopentanoate + 2-Oxo-3-(5-oxofuran-2-ylidene)propanoate <=> 2 CO2 + 4-Guanidinobutanoate + cis-4-Carboxymethylenebut-2-en-4-olide

5852. R3855
   Oxygen + 5-Hydroxyindolepyruvate + 2-Oxo-3-(5-oxofuran-2-ylidene)propanoate <=> 2 CO2 + cis-4-Carboxymethylenebut-2-en-4-olide + 5-Hydroxyindoleacetate

5853. R3856
   Oxygen + 3-Phosphonooxypyruvate + 2-Oxo-3-(5-oxofuran-2-ylidene)propanoate <=> 2 CO2 + 2-Phosphoglycolate + cis-4-Carboxymethylenebut-2-en-4-olide

5854. R3857
   Oxygen + 6-Amino-2-oxohexanoate + 2-Oxo-3-(5-oxofuran-2-ylidene)propanoate <=> 2 CO2 + 5-Aminopentanoate + cis-4-Carboxymethylenebut-2-en-4-olide

5855. R3858
   Oxygen + 4-Hydroxy-2-oxopentanoate + 2-Oxo-3-(5-oxofuran-2-ylidene)propanoate <=> 2 CO2 + (R)-3-Hydroxybutanoate + cis-4-Carboxymethylenebut-2-en-4-olide

5856. R3860
   Oxygen + 2-Dehydro-D-galactonate + 2-Oxo-3-(5-oxofuran-2-ylidene)propanoate <=> 2 CO2 + D-Xylonate + cis-4-Carboxymethylenebut-2-en-4-olide

5857. R3864
   Oxygen + 2-Oxo-4-hydroxy-5-aminovalerate + 2-Oxo-3-(5-oxofuran-2-ylidene)propanoate <=> 2 CO2 + 4-Amino-3-hydroxybutanoate + cis-4-Carboxymethylenebut-2-en-4-olide

5858. R1558
   NAD+|NAD|Nicotinamideadenine dinucleotide|DPN|Diphosphopyridinenucleotide|Nadide| + 4-Amino-3-hydroxybutanoate <=> NADH|DPNH|Reducednicotinamide adenine dinucleotide| + CO2 + H+ + Aminoacetone

5859. R1201
   NADPH + H+ + Aminoacetone <=> NADP+|NADP|Nicotinamideadenine dinucleotide phosphate|beta-Nicotinamideadenine dinucleotide phosphate|TPN|Triphosphopyridinenucleotide| + (R)-1-Aminopropan-2-ol

5860. R7250
   H2O + NAD+|NAD|Nicotinamideadenine dinucleotide|DPN|Diphosphopyridinenucleotide|Nadide| + (R)-1-Aminopropan-2-ol <=> NADH|DPNH|Reducednicotinamide adenine dinucleotide| + Ammonia + H+ + (S)-Lactaldehyde

5861. R1088
   NADPH + H+ + (S)-Lactaldehyde <=> NADP+|NADP|Nicotinamideadenine dinucleotide phosphate|beta-Nicotinamideadenine dinucleotide phosphate|TPN|Triphosphopyridinenucleotide| + Propane-1,2-diol

5862. R1087
   NADPH + H+ + Hydroxyacetone <=> NADP+|NADP|Nicotinamideadenine dinucleotide phosphate|beta-Nicotinamideadenine dinucleotide phosphate|TPN|Triphosphopyridinenucleotide| + Propane-1,2-diol

5863. R10570
   Hydrogen peroxide|H2O2|Oxydol| + Propane-1,2-diol <=> 2 H2O + Hydroxyacetone

5864. R6874
   H2O + NAD+|NAD|Nicotinamideadenine dinucleotide|DPN|Diphosphopyridinenucleotide|Nadide| + Ergonovine <=> NADH|DPNH|Reducednicotinamide adenine dinucleotide| + H+ + Hydroxyacetone + Ergine

5865. R7434
   H2O + NADP+|NADP|Nicotinamideadenine dinucleotide phosphate|beta-Nicotinamideadenine dinucleotide phosphate|TPN|Triphosphopyridinenucleotide| + Ergonovine <=> NADPH + H+ + Hydroxyacetone + Ergine

5866. R9026
   H2O + Oxygen + Ergonovine <=> Hydrogen peroxide|H2O2|Oxydol| + Hydroxyacetone + Ergine

5867. R5576
   H2O + Oxygen + Geranial <=> Hydrogen peroxide|H2O2|Oxydol| + Geranic acid

5868. R2032
   H2O + NADP+|NADP|Nicotinamideadenine dinucleotide phosphate|beta-Nicotinamideadenine dinucleotide phosphate|TPN|Triphosphopyridinenucleotide| + Geranial <=> NADPH + H+ + Geranic acid

5869. R6200
   NADH|DPNH|Reducednicotinamide adenine dinucleotide| + H+ + Geranic acid <=> NAD+|NAD|Nicotinamideadenine dinucleotide|DPN|Diphosphopyridinenucleotide|Nadide| + Citronellate

5870. R1958
   H2O + NADP+|NADP|Nicotinamideadenine dinucleotide phosphate|beta-Nicotinamideadenine dinucleotide phosphate|TPN|Triphosphopyridinenucleotide| + (R)-(+)-Citronellal <=> NADPH + H+ + Citronellate

5871. R5650
   H2O + Oxygen + (R)-(+)-Citronellal <=> Hydrogen peroxide|H2O2|Oxydol| + Citronellate

5872. R6503
   NADPH + H+ + Geranic acid <=> NADP+|NADP|Nicotinamideadenine dinucleotide phosphate|beta-Nicotinamideadenine dinucleotide phosphate|TPN|Triphosphopyridinenucleotide| + Citronellate

5873. R9500
   Oxygen + Citronellate <=> Hydrogen peroxide|H2O2|Oxydol| + Geranic acid

5874. R11038
   Oxygen + Geranic acid <=> Glyoxylate + Sulcatone

5875. R6974
   H2O + NAD+|NAD|Nicotinamideadenine dinucleotide|DPN|Diphosphopyridinenucleotide|Nadide| + Isonicotinylglycine <=> NADH|DPNH|Reducednicotinamide adenine dinucleotide| + Glyoxylate + H+ + Isonicotineamide

5876. R7533
   H2O + NADP+|NADP|Nicotinamideadenine dinucleotide phosphate|beta-Nicotinamideadenine dinucleotide phosphate|TPN|Triphosphopyridinenucleotide| + Isonicotinylglycine <=> NADPH + Glyoxylate + H+ + Isonicotineamide

5877. R8435
   H2O + Oxygen + Isonicotinylglycine <=> Hydrogen peroxide|H2O2|Oxydol| + Glyoxylate + Isonicotineamide

5878. R9930
   Glyoxylate + FADH2 + Isonicotineamide <=> H2O + FAD + Isonicotinylglycine

5879. R45964
   H+ + Dimethyl sulfide + Isonicotinylglycine <=> Isonicotineamide + Dimethylsulfonioacetate

5880. R19231
   2 NADPH + Oxygen + H+ + Isonicotineamide <=> H2O + 2 NADP+|NADP|Nicotinamideadenine dinucleotide phosphate|beta-Nicotinamideadenine dinucleotide phosphate|TPN|Triphosphopyridinenucleotide| + Ammonia + Isonicotinic acid

5881. R129963
   H2O + Isonicotineamide <=> Ammonia + Isonicotinic acid

5882. R130605
   Ammonia + Isonicotinic acid <=> 2 H2O + 4-Cyanopyridine

5883. R133045
   Isonicotineamide <=> H2O + 4-Cyanopyridine

5884. R131680
   Isonicotinic acid <=> CO2 + Pyridine

5885. R14144
   NADPH + Oxygen + H+ + Pyridine <=> H2O + NADP+|NADP|Nicotinamideadenine dinucleotide phosphate|beta-Nicotinamideadenine dinucleotide phosphate|TPN|Triphosphopyridinenucleotide| + 2-Hydroxypyridine

5886. R14593
   NADPH + Oxygen + H+ + 2-Hydroxypyridine <=> H2O + NADP+|NADP|Nicotinamideadenine dinucleotide phosphate|beta-Nicotinamideadenine dinucleotide phosphate|TPN|Triphosphopyridinenucleotide| + 2,6-Dihydroxypyridine

5887. R14813
   H2O + NADP+|NADP|Nicotinamideadenine dinucleotide phosphate|beta-Nicotinamideadenine dinucleotide phosphate|TPN|Triphosphopyridinenucleotide| + 2,3,6-Trihydroxypyridine <=> NADPH + Oxygen + H+ + 2,6-Dihydroxypyridine

5888. R16942
   H2O + NAD+|NAD|Nicotinamideadenine dinucleotide|DPN|Diphosphopyridinenucleotide|Nadide| + 2,6-Dihydroxypyridine <=> NADH|DPNH|Reducednicotinamide adenine dinucleotide| + Oxygen + H+ + 2-Hydroxypyridine

5889. R14594
   NADPH + Oxygen + H+ + 2-Hydroxypyridine <=> H2O + NADP+|NADP|Nicotinamideadenine dinucleotide phosphate|beta-Nicotinamideadenine dinucleotide phosphate|TPN|Triphosphopyridinenucleotide| + 2,5-Dihydroxypyridine

5890. R994
   NADPH + H+ + L-Arabinose <=> NADP+|NADP|Nicotinamideadenine dinucleotide phosphate|beta-Nicotinamideadenine dinucleotide phosphate|TPN|Triphosphopyridinenucleotide| + Xylitol

5891. R995
   NADPH + H+ + Ribulose <=> NADP+|NADP|Nicotinamideadenine dinucleotide phosphate|beta-Nicotinamideadenine dinucleotide phosphate|TPN|Triphosphopyridinenucleotide| + Xylitol

5892. R10563
   Hydrogen peroxide|H2O2|Oxydol| + Xylitol <=> 2 H2O + L-Arabinose

5893. R1657
   H2O + NAD+|NAD|Nicotinamideadenine dinucleotide|DPN|Diphosphopyridinenucleotide|Nadide| + L-Arabinose <=> NADH|DPNH|Reducednicotinamide adenine dinucleotide| + H+ + D-Xylonate

5894. R465
   NADH|DPNH|Reducednicotinamide adenine dinucleotide| + H+ + Palmitoylglycerone phosphate <=> NAD+|NAD|Nicotinamideadenine dinucleotide|DPN|Diphosphopyridinenucleotide|Nadide| + 1-Palmitoylglycerol 3-phosphate

5895. R466
   NADH|DPNH|Reducednicotinamide adenine dinucleotide| + H+ + 3-Hydroxy-3-methyl-2-oxobutanoic acid <=> NAD+|NAD|Nicotinamideadenine dinucleotide|DPN|Diphosphopyridinenucleotide|Nadide| + 2,3-Dihydroxy-3-methylbutanoate

5896. R470
   NADH|DPNH|Reducednicotinamide adenine dinucleotide| + H+ + 3-Methoxy-4-hydroxyphenylglycolaldehyde <=> NAD+|NAD|Nicotinamideadenine dinucleotide|DPN|Diphosphopyridinenucleotide|Nadide| + 3-Methoxy-4-hydroxyphenylethyleneglycol

5897. R472
   NAD+|NAD|Nicotinamideadenine dinucleotide|DPN|Diphosphopyridinenucleotide|Nadide| + Thromboxane B2 <=> NADH|DPNH|Reducednicotinamide adenine dinucleotide| + H+ + 11-Dehydro-thromboxane B2

5898. R475
   NADH|DPNH|Reducednicotinamide adenine dinucleotide| + H+ + 2-Propynal <=> NAD+|NAD|Nicotinamideadenine dinucleotide|DPN|Diphosphopyridinenucleotide|Nadide| + 2-Propyn-1-ol

5899. R476
   NAD+|NAD|Nicotinamideadenine dinucleotide|DPN|Diphosphopyridinenucleotide|Nadide| + (3R)-3-Hydroxybutanoyl-[acyl-carrier protein] <=> NADH|DPNH|Reducednicotinamide adenine dinucleotide| + H+ + Acetoacetyl-[acp]

5900. R477
   NAD+|NAD|Nicotinamideadenine dinucleotide|DPN|Diphosphopyridinenucleotide|Nadide| + (3R)-3-Hydroxydecanoyl-[acyl-carrier protein] <=> NADH|DPNH|Reducednicotinamide adenine dinucleotide| + H+ + 3-Oxodecanoyl-[acp]

5901. R478
   NAD+|NAD|Nicotinamideadenine dinucleotide|DPN|Diphosphopyridinenucleotide|Nadide| + (3R)-3-Hydroxyoctanoyl-[acyl-carrier protein] <=> NADH|DPNH|Reducednicotinamide adenine dinucleotide| + H+ + 3-Oxooctanoyl-[acp]

5902. R479
   NAD+|NAD|Nicotinamideadenine dinucleotide|DPN|Diphosphopyridinenucleotide|Nadide| + (3R)-3-Hydroxypalmitoyl-[acyl-carrier protein] <=> NADH|DPNH|Reducednicotinamide adenine dinucleotide| + H+ + 3-Oxohexadecanoyl-[acp]

5903. R480
   NADH|DPNH|Reducednicotinamide adenine dinucleotide| + H+ + 3,5-Diiodo-4-hydroxyphenylpyruvate <=> NAD+|NAD|Nicotinamideadenine dinucleotide|DPN|Diphosphopyridinenucleotide|Nadide| + 3-(3,5-Diiodo-4-hydroxyphenyl)lactate

5904. R481
   NADH|DPNH|Reducednicotinamide adenine dinucleotide| + H+ + Benzyl 2-methyl-3-oxobutanoate <=> NAD+|NAD|Nicotinamideadenine dinucleotide|DPN|Diphosphopyridinenucleotide|Nadide| + Benzyl (2R,3S)-2-methyl-3-hydroxybutanoate

5905. R483
   NADH|DPNH|Reducednicotinamide adenine dinucleotide| + H+ + 19-Oxoandrost-4-ene-3,17-dione <=> NAD+|NAD|Nicotinamideadenine dinucleotide|DPN|Diphosphopyridinenucleotide|Nadide| + 19-Oxotestosterone

5906. R485
   NADH|DPNH|Reducednicotinamide adenine dinucleotide| + H+ + Melibiulose <=> NAD+|NAD|Nicotinamideadenine dinucleotide|DPN|Diphosphopyridinenucleotide|Nadide| + Melibiitol

5907. R486
   NADH|DPNH|Reducednicotinamide adenine dinucleotide| + H+ + (6E)-8-Oxolinalool <=> NAD+|NAD|Nicotinamideadenine dinucleotide|DPN|Diphosphopyridinenucleotide|Nadide| + (E)-3,7-Dimethylocta-1,6-diene-3,8-diol

5908. R487
   NADH|DPNH|Reducednicotinamide adenine dinucleotide| + H+ + 17alpha-Hydroxyprogesterone <=> NAD+|NAD|Nicotinamideadenine dinucleotide|DPN|Diphosphopyridinenucleotide|Nadide| + 17alpha,20alpha-Dihydroxypregn-4-en-3-one

5909. R488
   NADH|DPNH|Reducednicotinamide adenine dinucleotide| + H+ + 4-Oxocyclohexanecarboxylate <=> NAD+|NAD|Nicotinamideadenine dinucleotide|DPN|Diphosphopyridinenucleotide|Nadide| + trans-4-Hydroxycyclohexanecarboxylate

5910. R491
   NADH|DPNH|Reducednicotinamide adenine dinucleotide| + H+ + (1S,4S)-4-Hydroxy-3-oxocyclohexane-1-carboxylate <=> NAD+|NAD|Nicotinamideadenine dinucleotide|DPN|Diphosphopyridinenucleotide|Nadide| + (1S,3R,4S)-3,4-Dihydroxycyclohexane-1-carboxylate

5911. R492
   NAD+|NAD|Nicotinamideadenine dinucleotide|DPN|Diphosphopyridinenucleotide|Nadide| + (3R)-3-Hydroxytetradecanoyl-[acyl-carrier protein] <=> NADH|DPNH|Reducednicotinamide adenine dinucleotide| + H+ + 3-Oxotetradecanoyl-[acp]

5912. R493
   NADH|DPNH|Reducednicotinamide adenine dinucleotide| + H+ + Diethyl 2-methyl-3-oxosuccinate <=> NAD+|NAD|Nicotinamideadenine dinucleotide|DPN|Diphosphopyridinenucleotide|Nadide| + Diethyl (2R,3R)-2-methyl-3-hydroxysuccinate

5913. R494
   NADH|DPNH|Reducednicotinamide adenine dinucleotide| + H+ + 5-Hydroxyconiferaldehyde <=> NAD+|NAD|Nicotinamideadenine dinucleotide|DPN|Diphosphopyridinenucleotide|Nadide| + 5-Hydroxyconiferyl alcohol

5914. R495
   NADH|DPNH|Reducednicotinamide adenine dinucleotide| + H+ + Caffeic aldehyde <=> NAD+|NAD|Nicotinamideadenine dinucleotide|DPN|Diphosphopyridinenucleotide|Nadide| + Caffeyl alcohol

5915. R496
   NADH|DPNH|Reducednicotinamide adenine dinucleotide| + H+ + (13E)-11alpha-Hydroxy-9,15-dioxoprost-13-enoate <=> NAD+|NAD|Nicotinamideadenine dinucleotide|DPN|Diphosphopyridinenucleotide|Nadide| + Alprostadil

5916. R498
   NADH|DPNH|Reducednicotinamide adenine dinucleotide| + H+ + 3beta-Hydroxy-4beta-methyl-5alpha-cholest-7-ene-4alpha-carbaldehyde <=> NAD+|NAD|Nicotinamideadenine dinucleotide|DPN|Diphosphopyridinenucleotide|Nadide| + 4beta-Hydroxymethyl-4alpha-methyl-5alpha-cholest-7-en-3beta-ol

5917. R499
   NADH|DPNH|Reducednicotinamide adenine dinucleotide| + H+ + (+/-)-5-[(tert-Butylamino)-2'-hydroxypropoxy]-3,4-dihydro-1(2H)-naphthalenone <=> NAD+|NAD|Nicotinamideadenine dinucleotide|DPN|Diphosphopyridinenucleotide|Nadide| + (+/-)-5-[(tert-Butylamino)-2'-hydroxypropoxy]-1,2,3,4-tetrahydro-1-naphthol

5918. R500
   NADH|DPNH|Reducednicotinamide adenine dinucleotide| + H+ + 5-OxoETE <=> NAD+|NAD|Nicotinamideadenine dinucleotide|DPN|Diphosphopyridinenucleotide|Nadide| + 5(S)-HETE

5919. R501
   NADH|DPNH|Reducednicotinamide adenine dinucleotide| + H+ + 4alpha-Methyl-5alpha-cholest-7-en-3-one <=> NAD+|NAD|Nicotinamideadenine dinucleotide|DPN|Diphosphopyridinenucleotide|Nadide| + Methostenol

5920. R504
   NADH|DPNH|Reducednicotinamide adenine dinucleotide| + H+ + 3-Oxotetradecanoyl-CoA <=> NAD+|NAD|Nicotinamideadenine dinucleotide|DPN|Diphosphopyridinenucleotide|Nadide| + (S)-3-Hydroxytetradecanoyl-CoA

5921. R506
   NADH|DPNH|Reducednicotinamide adenine dinucleotide| + H+ + Sulfoacetaldehyde <=> NAD+|NAD|Nicotinamideadenine dinucleotide|DPN|Diphosphopyridinenucleotide|Nadide| + 2-Hydroxyethanesulfonate

5922. R507
   NADH|DPNH|Reducednicotinamide adenine dinucleotide| + H+ + GDP-4-dehydro-3,6-dideoxy-alpha-D-mannose <=> NAD+|NAD|Nicotinamideadenine dinucleotide|DPN|Diphosphopyridinenucleotide|Nadide| + GDP-3,6-dideoxy-D-galactose

5923. R510
   NAD+|NAD|Nicotinamideadenine dinucleotide|DPN|Diphosphopyridinenucleotide|Nadide| + alpha-Hydroxy fatty acid <=> NADH|DPNH|Reducednicotinamide adenine dinucleotide| + H+ + Aromatic oxo acid

5924. R511
   NADH|DPNH|Reducednicotinamide adenine dinucleotide| + H+ + 3-Keto-4-methylzymosterol <=> NAD+|NAD|Nicotinamideadenine dinucleotide|DPN|Diphosphopyridinenucleotide|Nadide| + 4alpha-Methylzymosterol

5925. R512
   NAD+|NAD|Nicotinamideadenine dinucleotide|DPN|Diphosphopyridinenucleotide|Nadide| + Salutaridinol <=> NADH|DPNH|Reducednicotinamide adenine dinucleotide| + H+ + Salutaridine

5926. R6056
   NAD+|NAD|Nicotinamideadenine dinucleotide|DPN|Diphosphopyridinenucleotide|Nadide| + Isosinomenine <=> NADH|DPNH|Reducednicotinamide adenine dinucleotide| + H+ + Salutaridine

5927. R6535
   NADP+|NADP|Nicotinamideadenine dinucleotide phosphate|beta-Nicotinamideadenine dinucleotide phosphate|TPN|Triphosphopyridinenucleotide| + Isosinomenine <=> NADPH + H+ + Salutaridine

5928. R9537
   Oxygen + Isosinomenine <=> Hydrogen peroxide|H2O2|Oxydol| + Salutaridine

5929. R5577
   H2O + Oxygen + 1-Octanal <=> Hydrogen peroxide|H2O2|Oxydol| + Octanoic acid

5930. R5578
   H2O + Oxygen + Galactose <=> Hydrogen peroxide|H2O2|Oxydol| + D-Gluconic acid

5931. R1524
   NAD+|NAD|Nicotinamideadenine dinucleotide|DPN|Diphosphopyridinenucleotide|Nadide| + Copper gluconate <=> NADH|DPNH|Reducednicotinamide adenine dinucleotide| + CO2 + H+ + D-Gluconic acid + Ribulose

5932. R1526
   NAD+|NAD|Nicotinamideadenine dinucleotide|DPN|Diphosphopyridinenucleotide|Nadide| + Ferric gluconate <=> NADH|DPNH|Reducednicotinamide adenine dinucleotide| + CO2 + H+ + 2 D-Gluconic acid + Ribulose

5933. R1542
   NAD+|NAD|Nicotinamideadenine dinucleotide|DPN|Diphosphopyridinenucleotide|Nadide| + D-Gluconic acid <=> NADH|DPNH|Reducednicotinamide adenine dinucleotide| + CO2 + H+ + Ribulose

5934. R1565
   NAD+|NAD|Nicotinamideadenine dinucleotide|DPN|Diphosphopyridinenucleotide|Nadide| + Calcium gluconate <=> NADH|DPNH|Reducednicotinamide adenine dinucleotide| + CO2 + H+ + D-Gluconic acid + Ribulose

5935. R1567
   NADP+|NADP|Nicotinamideadenine dinucleotide phosphate|beta-Nicotinamideadenine dinucleotide phosphate|TPN|Triphosphopyridinenucleotide| + Copper gluconate <=> NADPH + CO2 + H+ + D-Gluconic acid + Ribulose

5936. R1569
   NADP+|NADP|Nicotinamideadenine dinucleotide phosphate|beta-Nicotinamideadenine dinucleotide phosphate|TPN|Triphosphopyridinenucleotide| + Ferric gluconate <=> NADPH + CO2 + H+ + 2 D-Gluconic acid + Ribulose

5937. R1588
   NADP+|NADP|Nicotinamideadenine dinucleotide phosphate|beta-Nicotinamideadenine dinucleotide phosphate|TPN|Triphosphopyridinenucleotide| + D-Gluconic acid <=> NADPH + CO2 + H+ + Ribulose

5938. R1608
   NADP+|NADP|Nicotinamideadenine dinucleotide phosphate|beta-Nicotinamideadenine dinucleotide phosphate|TPN|Triphosphopyridinenucleotide| + Calcium gluconate <=> NADPH + CO2 + H+ + D-Gluconic acid + Ribulose

5939. R1710
   NADH|DPNH|Reducednicotinamide adenine dinucleotide| + H+ + Calcium gluconate <=> H2O + NAD+|NAD|Nicotinamideadenine dinucleotide|DPN|Diphosphopyridinenucleotide|Nadide| + D-Gluconic acid + Galactose

5940. R1711
   NADH|DPNH|Reducednicotinamide adenine dinucleotide| + H+ + Copper gluconate <=> H2O + NAD+|NAD|Nicotinamideadenine dinucleotide|DPN|Diphosphopyridinenucleotide|Nadide| + D-Gluconic acid + Galactose

5941. R1712
   NADH|DPNH|Reducednicotinamide adenine dinucleotide| + H+ + Ferric gluconate <=> H2O + NAD+|NAD|Nicotinamideadenine dinucleotide|DPN|Diphosphopyridinenucleotide|Nadide| + 2 D-Gluconic acid + Galactose

5942. R1728
   H2O + NADP+|NADP|Nicotinamideadenine dinucleotide phosphate|beta-Nicotinamideadenine dinucleotide phosphate|TPN|Triphosphopyridinenucleotide| + Galactose <=> NADPH + H+ + D-Gluconic acid

5943. R1766
   NADPH + H+ + Copper gluconate <=> H2O + NADP+|NADP|Nicotinamideadenine dinucleotide phosphate|beta-Nicotinamideadenine dinucleotide phosphate|TPN|Triphosphopyridinenucleotide| + D-Gluconic acid + Galactose

5944. R1767
   NADPH + H+ + Ferric gluconate <=> H2O + NADP+|NADP|Nicotinamideadenine dinucleotide phosphate|beta-Nicotinamideadenine dinucleotide phosphate|TPN|Triphosphopyridinenucleotide| + 2 D-Gluconic acid + Galactose

5945. R1768
   NADPH + H+ + Calcium gluconate <=> H2O + NADP+|NADP|Nicotinamideadenine dinucleotide phosphate|beta-Nicotinamideadenine dinucleotide phosphate|TPN|Triphosphopyridinenucleotide| + D-Gluconic acid + Galactose

5946. R5688
   Hydrogen peroxide|H2O2|Oxydol| + Calcium gluconate <=> H2O + Oxygen + D-Gluconic acid + Galactose

5947. R5689
   Hydrogen peroxide|H2O2|Oxydol| + Copper gluconate <=> H2O + Oxygen + D-Gluconic acid + Galactose

5948. R5690
   Hydrogen peroxide|H2O2|Oxydol| + Ferric gluconate <=> H2O + Oxygen + 2 D-Gluconic acid + Galactose